One subsystem of Mus musculus (SchroederLabWSU/ecMMU1868-TPS), a genome-scale metabolic model of Mus musculus: 1421 reactions and 65 genes (part 6 of 12).

- Proton [endoplasmic_reticulum] + Nicotinamide Adenine Dinucleotide Phosphate - Reduced [endoplasmic_reticulum] + Oxygen [endoplasmic_reticulum] + 0.127608 prot_P56655 [cytoplasm] + simvastatin lactone form [endoplasmic_reticulum] → 3',5'-dihydrodiol-simvastatin-lactone form [endoplasmic_reticulum] + Nicotinamide Adenine Dinucleotide Phosphate [endoplasmic_reticulum]. Formation of 3,5-dihydrodoil simvastatin, encoded by Cyp2c38.
- Proton [endoplasmic_reticulum] + Nicotinamide Adenine Dinucleotide Phosphate - Reduced [endoplasmic_reticulum] + Oxygen [endoplasmic_reticulum] + 0.126443 prot_Q64458 [cytoplasm] + simvastatin lactone form [endoplasmic_reticulum] → 3',5'-dihydrodiol-simvastatin-lactone form [endoplasmic_reticulum] + Nicotinamide Adenine Dinucleotide Phosphate [endoplasmic_reticulum]. Formation of 3,5-dihydrodoil simvastatin, encoded by Cyp2c29.
- Proton [endoplasmic_reticulum] + Nicotinamide Adenine Dinucleotide Phosphate - Reduced [endoplasmic_reticulum] + Oxygen [endoplasmic_reticulum] + 0.126695 prot_P56656 [cytoplasm] + simvastatin lactone form [endoplasmic_reticulum] → 3',5'-dihydrodiol-simvastatin-lactone form [endoplasmic_reticulum] + Nicotinamide Adenine Dinucleotide Phosphate [endoplasmic_reticulum]. Formation of 3,5-dihydrodoil simvastatin, encoded by Cyp2c39.
- Proton [endoplasmic_reticulum] + Nicotinamide Adenine Dinucleotide Phosphate - Reduced [endoplasmic_reticulum] + Oxygen [endoplasmic_reticulum] + 10.2836 prot_Q91W87 [cytoplasm] + simvastatin lactone form [endoplasmic_reticulum] → 3',5'-dihydrodiol-simvastatin-lactone form [endoplasmic_reticulum] + Nicotinamide Adenine Dinucleotide Phosphate [endoplasmic_reticulum]. Formation of 3,5-dihydrodoil simvastatin, encoded by Cyp2d22.
- Proton [endoplasmic_reticulum] + Nicotinamide Adenine Dinucleotide Phosphate - Reduced [endoplasmic_reticulum] + Oxygen [endoplasmic_reticulum] + 0.526455 prot_Q3UW87 [cytoplasm] + simvastatin lactone form [endoplasmic_reticulum] → 3',5'-dihydrodiol-simvastatin-lactone form [endoplasmic_reticulum] + Nicotinamide Adenine Dinucleotide Phosphate [endoplasmic_reticulum]. Formation of 3,5-dihydrodoil simvastatin, encoded by Cyp3a13.
- Proton [endoplasmic_reticulum] + Nicotinamide Adenine Dinucleotide Phosphate - Reduced [endoplasmic_reticulum] + Oxygen [endoplasmic_reticulum] + 0.357375 prot_Q2KHL4 [cytoplasm] + simvastatin lactone form [endoplasmic_reticulum] → 3',5'-dihydrodiol-simvastatin-lactone form [endoplasmic_reticulum] + Nicotinamide Adenine Dinucleotide Phosphate [endoplasmic_reticulum]. Formation of 3,5-dihydrodoil simvastatin, encoded by Cyp3a16.
- Proton [endoplasmic_reticulum] + Nicotinamide Adenine Dinucleotide Phosphate - Reduced [endoplasmic_reticulum] + Oxygen [endoplasmic_reticulum] + 3.34191 prot_Q9EQW4 [cytoplasm] + simvastatin lactone form [endoplasmic_reticulum] → 3',5'-dihydrodiol-simvastatin-lactone form [endoplasmic_reticulum] + Nicotinamide Adenine Dinucleotide Phosphate [endoplasmic_reticulum]. Formation of 3,5-dihydrodoil simvastatin, encoded by Cyp3a44.
- Proton [endoplasmic_reticulum] + Nicotinamide Adenine Dinucleotide Phosphate - Reduced [endoplasmic_reticulum] + Oxygen [endoplasmic_reticulum] + 0.304686 prot_Q3UEN8 [cytoplasm] + simvastatin lactone form [endoplasmic_reticulum] → 3',5'-dihydrodiol-simvastatin-lactone form [endoplasmic_reticulum] + Nicotinamide Adenine Dinucleotide Phosphate [endoplasmic_reticulum]. Formation of 3,5-dihydrodoil simvastatin, encoded by Cyp3a11.
- Proton [endoplasmic_reticulum] + Nicotinamide Adenine Dinucleotide Phosphate - Reduced [endoplasmic_reticulum] + Oxygen [endoplasmic_reticulum] + 0.228801 prot_A0A0G2JE14 [cytoplasm] + simvastatin lactone form [endoplasmic_reticulum] → 3',5'-dihydrodiol-simvastatin-lactone form [endoplasmic_reticulum] + Nicotinamide Adenine Dinucleotide Phosphate [endoplasmic_reticulum]. Formation of 3,5-dihydrodoil simvastatin, encoded by Cyp3a59.
- Proton [endoplasmic_reticulum] + Nicotinamide Adenine Dinucleotide Phosphate - Reduced [endoplasmic_reticulum] + Oxygen [endoplasmic_reticulum] + 1.23229 prot_D3YYZ0 [cytoplasm] + simvastatin lactone form [endoplasmic_reticulum] → 3',5'-dihydrodiol-simvastatin-lactone form [endoplasmic_reticulum] + Nicotinamide Adenine Dinucleotide Phosphate [endoplasmic_reticulum]. Formation of 3,5-dihydrodoil simvastatin, encoded by Cyp3a57.
- Proton [endoplasmic_reticulum] + Nicotinamide Adenine Dinucleotide Phosphate - Reduced [endoplasmic_reticulum] + Oxygen [endoplasmic_reticulum] + 0.224103 prot_Q9JMA7 [cytoplasm] + simvastatin lactone form [endoplasmic_reticulum] → 3',5'-dihydrodiol-simvastatin-lactone form [endoplasmic_reticulum] + Nicotinamide Adenine Dinucleotide Phosphate [endoplasmic_reticulum]. Formation of 3,5-dihydrodoil simvastatin, encoded by Cyp3a41b.
- Proton [endoplasmic_reticulum] + Nicotinamide Adenine Dinucleotide Phosphate - Reduced [endoplasmic_reticulum] + Oxygen [endoplasmic_reticulum] + 0.131597 prot_Q9JMA7 [cytoplasm] + simvastatin lactone form [endoplasmic_reticulum] → 3',5'-dihydrodiol-simvastatin-lactone form [endoplasmic_reticulum] + Nicotinamide Adenine Dinucleotide Phosphate [endoplasmic_reticulum]. Formation of 3,5-dihydrodoil simvastatin, encoded by Cyp3a41a.
- Proton [endoplasmic_reticulum] + Nicotinamide Adenine Dinucleotide Phosphate - Reduced [endoplasmic_reticulum] + Oxygen [endoplasmic_reticulum] + 0.13059 prot_D3Z707 [cytoplasm] + simvastatin lactone form [endoplasmic_reticulum] → 6'-beta-hydroxy simvastatin lactone [endoplasmic_reticulum] + Water [endoplasmic_reticulum] + Nicotinamide Adenine Dinucleotide Phosphate [endoplasmic_reticulum]. Oxidation of simvastatin to 6-beta-hydroxy simvastatin, encoded by Cyp3a25.
- 6'-beta-hydroxy simvastatin lactone [endoplasmic_reticulum] + 0.62868 prot_D3Z707 [cytoplasm] → 3'-hydroxy-simvastatin-lactone form [endoplasmic_reticulum]. Acid catalyzed rearrangement of 6-beta-hydroxy-simvastatin to 3-hydroxy simvastatin, encoded by Cyp3a25.
- 3'-hydroxy-simvastatin-lactone form [endoplasmic_reticulum] → 3'-hydroxy-simvastatin-lactone form [cytoplasm]. 3HSMVitr, no gene assigned.
- 3'-hydroxy-simvastatin-lactone form + Water + 1.55739 prot_Q99JS7 → 3'-hydroxy-simvastatin-acid form + Proton in the cytoplasm. Conversion of 3-hydroxy simvastatin lactone to acid form, encoded by Pon3.
- 3'-hydroxy-simvastatin-acid form [cytoplasm] + Adenosine Triphosphate [cytoplasm] + Water [cytoplasm] → 3'-hydroxy-simvastatin-acid form [extracellular] + Adenosine Diphosphate [cytoplasm] + Proton [cytoplasm] + Orthophosphate [cytoplasm]. Efflux of 3-hydroxy-simvastatin-acid form into bile, no gene assigned.
- 3'-hydroxy-simvastatin-lactone form [cytoplasm] → 3'-hydroxy-simvastatin-lactone form [endoplasmic_reticulum]. 3HSMVitr (reversible), no gene assigned.
- 6'-beta-hydroxy simvastatin lactone [endoplasmic_reticulum] + 0.127608 prot_P56655 [cytoplasm] → 3'-hydroxy-simvastatin-lactone form [endoplasmic_reticulum]. Acid catalyzed rearrangement of 6-beta-hydroxy-simvastatin to 3-hydroxy simvastatin, encoded by Cyp2c38.
- 6'-beta-hydroxy simvastatin lactone [endoplasmic_reticulum] + 0.126443 prot_Q64458 [cytoplasm] → 3'-hydroxy-simvastatin-lactone form [endoplasmic_reticulum]. Acid catalyzed rearrangement of 6-beta-hydroxy-simvastatin to 3-hydroxy simvastatin, encoded by Cyp2c29.
- 6'-beta-hydroxy simvastatin lactone [endoplasmic_reticulum] + 0.126695 prot_P56656 [cytoplasm] → 3'-hydroxy-simvastatin-lactone form [endoplasmic_reticulum]. Acid catalyzed rearrangement of 6-beta-hydroxy-simvastatin to 3-hydroxy simvastatin, encoded by Cyp2c39.
- 6'-beta-hydroxy simvastatin lactone [endoplasmic_reticulum] + 2.23544 prot_Q91W87 [cytoplasm] → 3'-hydroxy-simvastatin-lactone form [endoplasmic_reticulum]. Acid catalyzed rearrangement of 6-beta-hydroxy-simvastatin to 3-hydroxy simvastatin, encoded by Cyp2d22.
- 6'-beta-hydroxy simvastatin lactone [endoplasmic_reticulum] + 2.27493 prot_Q3UW87 [cytoplasm] → 3'-hydroxy-simvastatin-lactone form [endoplasmic_reticulum]. Acid catalyzed rearrangement of 6-beta-hydroxy-simvastatin to 3-hydroxy simvastatin, encoded by Cyp3a13.
- 6'-beta-hydroxy simvastatin lactone [endoplasmic_reticulum] + 2.29115 prot_Q2KHL4 [cytoplasm] → 3'-hydroxy-simvastatin-lactone form [endoplasmic_reticulum]. Acid catalyzed rearrangement of 6-beta-hydroxy-simvastatin to 3-hydroxy simvastatin, encoded by Cyp3a16.
- 6'-beta-hydroxy simvastatin lactone [endoplasmic_reticulum] + 2.27987 prot_Q9EQW4 [cytoplasm] → 3'-hydroxy-simvastatin-lactone form [endoplasmic_reticulum]. Acid catalyzed rearrangement of 6-beta-hydroxy-simvastatin to 3-hydroxy simvastatin, encoded by Cyp3a44.
- 6'-beta-hydroxy simvastatin lactone [endoplasmic_reticulum] + 2.28929 prot_Q3UEN8 [cytoplasm] → 3'-hydroxy-simvastatin-lactone form [endoplasmic_reticulum]. Acid catalyzed rearrangement of 6-beta-hydroxy-simvastatin to 3-hydroxy simvastatin, encoded by Cyp3a11.
- 6'-beta-hydroxy simvastatin lactone [endoplasmic_reticulum] + 0.682613 prot_A0A0G2JE14 [cytoplasm] → 3'-hydroxy-simvastatin-lactone form [endoplasmic_reticulum]. Acid catalyzed rearrangement of 6-beta-hydroxy-simvastatin to 3-hydroxy simvastatin, encoded by Cyp3a59.
- 6'-beta-hydroxy simvastatin lactone [endoplasmic_reticulum] + 2.30955 prot_D3YYZ0 [cytoplasm] → 3'-hydroxy-simvastatin-lactone form [endoplasmic_reticulum]. Acid catalyzed rearrangement of 6-beta-hydroxy-simvastatin to 3-hydroxy simvastatin, encoded by Cyp3a57.
- 6'-beta-hydroxy simvastatin lactone [endoplasmic_reticulum] + 0.354167 prot_Q9JMA7 [cytoplasm] → 3'-hydroxy-simvastatin-lactone form [endoplasmic_reticulum]. Acid catalyzed rearrangement of 6-beta-hydroxy-simvastatin to 3-hydroxy simvastatin, encoded by Cyp3a41b.
- 6'-beta-hydroxy simvastatin lactone [endoplasmic_reticulum] + 0.131597 prot_Q9JMA7 [cytoplasm] → 3'-hydroxy-simvastatin-lactone form [endoplasmic_reticulum]. Acid catalyzed rearrangement of 6-beta-hydroxy-simvastatin to 3-hydroxy simvastatin, encoded by Cyp3a41a.
- 6'-beta-hydroxy simvastatin lactone [endoplasmic_reticulum] → 6'-beta-hydroxy simvastatin lactone [cytoplasm]. 6HSMVitr, no gene assigned.
- 6'-beta-hydroxy simvastatin lactone + Water + 1.55739 prot_Q99JS7 → 6'-beta-hydroxy simvastatin acid + Proton in the cytoplasm. Conversion of 6-beta-hydroxy simvastatin lactone to acid form, encoded by Pon3.
- 6'-beta-hydroxy simvastatin acid [cytoplasm] + Adenosine Triphosphate [cytoplasm] + Water [cytoplasm] → 6'-beta-hydroxy simvastatin acid [extracellular] + Adenosine Diphosphate [cytoplasm] + Proton [cytoplasm] + Orthophosphate [cytoplasm]. Efflux of 6-beta-hydroxy simvastatin acid into bile, no gene assigned.
- 6'-beta-hydroxy simvastatin lactone [cytoplasm] → 6'-beta-hydroxy simvastatin lactone [endoplasmic_reticulum]. 6HSMVitr (reversible), no gene assigned.
- Proton [endoplasmic_reticulum] + Nicotinamide Adenine Dinucleotide Phosphate - Reduced [endoplasmic_reticulum] + Oxygen [endoplasmic_reticulum] + 0.127608 prot_P56655 [cytoplasm] + simvastatin lactone form [endoplasmic_reticulum] → 6'-beta-hydroxy simvastatin lactone [endoplasmic_reticulum] + Water [endoplasmic_reticulum] + Nicotinamide Adenine Dinucleotide Phosphate [endoplasmic_reticulum]. Oxidation of simvastatin to 6-beta-hydroxy simvastatin, encoded by Cyp2c38.
- Proton [endoplasmic_reticulum] + Nicotinamide Adenine Dinucleotide Phosphate - Reduced [endoplasmic_reticulum] + Oxygen [endoplasmic_reticulum] + 0.126443 prot_Q64458 [cytoplasm] + simvastatin lactone form [endoplasmic_reticulum] → 6'-beta-hydroxy simvastatin lactone [endoplasmic_reticulum] + Water [endoplasmic_reticulum] + Nicotinamide Adenine Dinucleotide Phosphate [endoplasmic_reticulum]. Oxidation of simvastatin to 6-beta-hydroxy simvastatin, encoded by Cyp2c29.
- Proton [endoplasmic_reticulum] + Nicotinamide Adenine Dinucleotide Phosphate - Reduced [endoplasmic_reticulum] + Oxygen [endoplasmic_reticulum] + 0.126695 prot_P56656 [cytoplasm] + simvastatin lactone form [endoplasmic_reticulum] → 6'-beta-hydroxy simvastatin lactone [endoplasmic_reticulum] + Water [endoplasmic_reticulum] + Nicotinamide Adenine Dinucleotide Phosphate [endoplasmic_reticulum]. Oxidation of simvastatin to 6-beta-hydroxy simvastatin, encoded by Cyp2c39.
- Proton [endoplasmic_reticulum] + Nicotinamide Adenine Dinucleotide Phosphate - Reduced [endoplasmic_reticulum] + Oxygen [endoplasmic_reticulum] + 10.2836 prot_Q91W87 [cytoplasm] + simvastatin lactone form [endoplasmic_reticulum] → 6'-beta-hydroxy simvastatin lactone [endoplasmic_reticulum] + Water [endoplasmic_reticulum] + Nicotinamide Adenine Dinucleotide Phosphate [endoplasmic_reticulum]. Oxidation of simvastatin to 6-beta-hydroxy simvastatin, encoded by Cyp2d22.
- Proton [endoplasmic_reticulum] + Nicotinamide Adenine Dinucleotide Phosphate - Reduced [endoplasmic_reticulum] + Oxygen [endoplasmic_reticulum] + 0.526455 prot_Q3UW87 [cytoplasm] + simvastatin lactone form [endoplasmic_reticulum] → 6'-beta-hydroxy simvastatin lactone [endoplasmic_reticulum] + Water [endoplasmic_reticulum] + Nicotinamide Adenine Dinucleotide Phosphate [endoplasmic_reticulum]. Oxidation of simvastatin to 6-beta-hydroxy simvastatin, encoded by Cyp3a13.
- Proton [endoplasmic_reticulum] + Nicotinamide Adenine Dinucleotide Phosphate - Reduced [endoplasmic_reticulum] + Oxygen [endoplasmic_reticulum] + 0.357375 prot_Q2KHL4 [cytoplasm] + simvastatin lactone form [endoplasmic_reticulum] → 6'-beta-hydroxy simvastatin lactone [endoplasmic_reticulum] + Water [endoplasmic_reticulum] + Nicotinamide Adenine Dinucleotide Phosphate [endoplasmic_reticulum]. Oxidation of simvastatin to 6-beta-hydroxy simvastatin, encoded by Cyp3a16.
- Proton [endoplasmic_reticulum] + Nicotinamide Adenine Dinucleotide Phosphate - Reduced [endoplasmic_reticulum] + Oxygen [endoplasmic_reticulum] + 3.34191 prot_Q9EQW4 [cytoplasm] + simvastatin lactone form [endoplasmic_reticulum] → 6'-beta-hydroxy simvastatin lactone [endoplasmic_reticulum] + Water [endoplasmic_reticulum] + Nicotinamide Adenine Dinucleotide Phosphate [endoplasmic_reticulum]. Oxidation of simvastatin to 6-beta-hydroxy simvastatin, encoded by Cyp3a44.
- Proton [endoplasmic_reticulum] + Nicotinamide Adenine Dinucleotide Phosphate - Reduced [endoplasmic_reticulum] + Oxygen [endoplasmic_reticulum] + 0.304686 prot_Q3UEN8 [cytoplasm] + simvastatin lactone form [endoplasmic_reticulum] → 6'-beta-hydroxy simvastatin lactone [endoplasmic_reticulum] + Water [endoplasmic_reticulum] + Nicotinamide Adenine Dinucleotide Phosphate [endoplasmic_reticulum]. Oxidation of simvastatin to 6-beta-hydroxy simvastatin, encoded by Cyp3a11.
- Proton [endoplasmic_reticulum] + Nicotinamide Adenine Dinucleotide Phosphate - Reduced [endoplasmic_reticulum] + Oxygen [endoplasmic_reticulum] + 0.228801 prot_A0A0G2JE14 [cytoplasm] + simvastatin lactone form [endoplasmic_reticulum] → 6'-beta-hydroxy simvastatin lactone [endoplasmic_reticulum] + Water [endoplasmic_reticulum] + Nicotinamide Adenine Dinucleotide Phosphate [endoplasmic_reticulum]. Oxidation of simvastatin to 6-beta-hydroxy simvastatin, encoded by Cyp3a59.
- Proton [endoplasmic_reticulum] + Nicotinamide Adenine Dinucleotide Phosphate - Reduced [endoplasmic_reticulum] + Oxygen [endoplasmic_reticulum] + 1.23229 prot_D3YYZ0 [cytoplasm] + simvastatin lactone form [endoplasmic_reticulum] → 6'-beta-hydroxy simvastatin lactone [endoplasmic_reticulum] + Water [endoplasmic_reticulum] + Nicotinamide Adenine Dinucleotide Phosphate [endoplasmic_reticulum]. Oxidation of simvastatin to 6-beta-hydroxy simvastatin, encoded by Cyp3a57.
- Proton [endoplasmic_reticulum] + Nicotinamide Adenine Dinucleotide Phosphate - Reduced [endoplasmic_reticulum] + Oxygen [endoplasmic_reticulum] + 0.224103 prot_Q9JMA7 [cytoplasm] + simvastatin lactone form [endoplasmic_reticulum] → 6'-beta-hydroxy simvastatin lactone [endoplasmic_reticulum] + Water [endoplasmic_reticulum] + Nicotinamide Adenine Dinucleotide Phosphate [endoplasmic_reticulum]. Oxidation of simvastatin to 6-beta-hydroxy simvastatin, encoded by Cyp3a41b.
- Proton [endoplasmic_reticulum] + Nicotinamide Adenine Dinucleotide Phosphate - Reduced [endoplasmic_reticulum] + Oxygen [endoplasmic_reticulum] + 0.131597 prot_Q9JMA7 [cytoplasm] + simvastatin lactone form [endoplasmic_reticulum] → 6'-beta-hydroxy simvastatin lactone [endoplasmic_reticulum] + Water [endoplasmic_reticulum] + Nicotinamide Adenine Dinucleotide Phosphate [endoplasmic_reticulum]. Oxidation of simvastatin to 6-beta-hydroxy simvastatin, encoded by Cyp3a41a.
- Proton [endoplasmic_reticulum] + Nicotinamide Adenine Dinucleotide Phosphate - Reduced [endoplasmic_reticulum] + Oxygen [endoplasmic_reticulum] + 0.13059 prot_D3Z707 [cytoplasm] + simvastatin lactone form [endoplasmic_reticulum] → 6'-exomethylene-simvastatin-lactone form [endoplasmic_reticulum] + 2 Water [endoplasmic_reticulum] + Nicotinamide Adenine Dinucleotide Phosphate [endoplasmic_reticulum]. Oxidation of simvastatin to 6-exomethylene lactone form, encoded by Cyp3a25.
- 6'-exomethylene-simvastatin-lactone form [endoplasmic_reticulum] + Nicotinamide Adenine Dinucleotide Phosphate - Reduced [endoplasmic_reticulum] + 2 Oxygen [endoplasmic_reticulum] + 0.13059 prot_D3Z707 [cytoplasm] → 6'-beta-carboxy-simvastatin-lactone form [endoplasmic_reticulum] + Hydrogen Peroxide [endoplasmic_reticulum] + Nicotinamide Adenine Dinucleotide Phosphate [endoplasmic_reticulum]. Oxidation of 6-exomethylene simvastatin to 6-beta-hydroxy carboxy simvastatin lactone form, encoded by Cyp3a25.
- 6'-beta-carboxy-simvastatin-lactone form [endoplasmic_reticulum] → 6'-beta-carboxy-simvastatin-lactone form [cytoplasm]. 6CSMVitr (reversible), no gene assigned.
- 6'-beta-carboxy-simvastatin-lactone form + Water + 1.55739 prot_Q99JS7 → 6'-beta-carboxy-simvastatin-acid form + Proton in the cytoplasm. Conversion of 6-beta-carboxy simvastatin lactone to acid form, encoded by Pon3.
- 6'-beta-carboxy-simvastatin-acid form [cytoplasm] + Adenosine Triphosphate [cytoplasm] + Water [cytoplasm] → 6'-beta-carboxy-simvastatin-acid form [extracellular] + Adenosine Diphosphate [cytoplasm] + Proton [cytoplasm] + Orthophosphate [cytoplasm]. Efflux of 6-beta-carboxy-simvastatin-acid form into bile, no gene assigned.
- 6'-beta-carboxy-simvastatin-lactone form [cytoplasm] → 6'-beta-carboxy-simvastatin-lactone form [endoplasmic_reticulum]. 6CSMVitr, no gene assigned.
- 6'-exomethylene-simvastatin-lactone form [endoplasmic_reticulum] + Nicotinamide Adenine Dinucleotide Phosphate - Reduced [endoplasmic_reticulum] + 2 Oxygen [endoplasmic_reticulum] + 0.127608 prot_P56655 [cytoplasm] → 6'-beta-carboxy-simvastatin-lactone form [endoplasmic_reticulum] + Hydrogen Peroxide [endoplasmic_reticulum] + Nicotinamide Adenine Dinucleotide Phosphate [endoplasmic_reticulum]. Oxidation of 6-exomethylene simvastatin to 6-beta-hydroxy carboxy simvastatin lactone form, encoded by Cyp2c38.
- 6'-exomethylene-simvastatin-lactone form [endoplasmic_reticulum] + Nicotinamide Adenine Dinucleotide Phosphate - Reduced [endoplasmic_reticulum] + 2 Oxygen [endoplasmic_reticulum] + 0.126443 prot_Q64458 [cytoplasm] → 6'-beta-carboxy-simvastatin-lactone form [endoplasmic_reticulum] + Hydrogen Peroxide [endoplasmic_reticulum] + Nicotinamide Adenine Dinucleotide Phosphate [endoplasmic_reticulum]. Oxidation of 6-exomethylene simvastatin to 6-beta-hydroxy carboxy simvastatin lactone form, encoded by Cyp2c29.
- 6'-exomethylene-simvastatin-lactone form [endoplasmic_reticulum] + Nicotinamide Adenine Dinucleotide Phosphate - Reduced [endoplasmic_reticulum] + 2 Oxygen [endoplasmic_reticulum] + 0.126695 prot_P56656 [cytoplasm] → 6'-beta-carboxy-simvastatin-lactone form [endoplasmic_reticulum] + Hydrogen Peroxide [endoplasmic_reticulum] + Nicotinamide Adenine Dinucleotide Phosphate [endoplasmic_reticulum]. Oxidation of 6-exomethylene simvastatin to 6-beta-hydroxy carboxy simvastatin lactone form, encoded by Cyp2c39.
- 6'-exomethylene-simvastatin-lactone form [endoplasmic_reticulum] + Nicotinamide Adenine Dinucleotide Phosphate - Reduced [endoplasmic_reticulum] + 2 Oxygen [endoplasmic_reticulum] + 10.2836 prot_Q91W87 [cytoplasm] → 6'-beta-carboxy-simvastatin-lactone form [endoplasmic_reticulum] + Hydrogen Peroxide [endoplasmic_reticulum] + Nicotinamide Adenine Dinucleotide Phosphate [endoplasmic_reticulum]. Oxidation of 6-exomethylene simvastatin to 6-beta-hydroxy carboxy simvastatin lactone form, encoded by Cyp2d22.
- 6'-exomethylene-simvastatin-lactone form [endoplasmic_reticulum] + Nicotinamide Adenine Dinucleotide Phosphate - Reduced [endoplasmic_reticulum] + 2 Oxygen [endoplasmic_reticulum] + 0.526455 prot_Q3UW87 [cytoplasm] → 6'-beta-carboxy-simvastatin-lactone form [endoplasmic_reticulum] + Hydrogen Peroxide [endoplasmic_reticulum] + Nicotinamide Adenine Dinucleotide Phosphate [endoplasmic_reticulum]. Oxidation of 6-exomethylene simvastatin to 6-beta-hydroxy carboxy simvastatin lactone form, encoded by Cyp3a13.
- 6'-exomethylene-simvastatin-lactone form [endoplasmic_reticulum] + Nicotinamide Adenine Dinucleotide Phosphate - Reduced [endoplasmic_reticulum] + 2 Oxygen [endoplasmic_reticulum] + 0.357375 prot_Q2KHL4 [cytoplasm] → 6'-beta-carboxy-simvastatin-lactone form [endoplasmic_reticulum] + Hydrogen Peroxide [endoplasmic_reticulum] + Nicotinamide Adenine Dinucleotide Phosphate [endoplasmic_reticulum]. Oxidation of 6-exomethylene simvastatin to 6-beta-hydroxy carboxy simvastatin lactone form, encoded by Cyp3a16.
- 6'-exomethylene-simvastatin-lactone form [endoplasmic_reticulum] + Nicotinamide Adenine Dinucleotide Phosphate - Reduced [endoplasmic_reticulum] + 2 Oxygen [endoplasmic_reticulum] + 3.34191 prot_Q9EQW4 [cytoplasm] → 6'-beta-carboxy-simvastatin-lactone form [endoplasmic_reticulum] + Hydrogen Peroxide [endoplasmic_reticulum] + Nicotinamide Adenine Dinucleotide Phosphate [endoplasmic_reticulum]. Oxidation of 6-exomethylene simvastatin to 6-beta-hydroxy carboxy simvastatin lactone form, encoded by Cyp3a44.
- 6'-exomethylene-simvastatin-lactone form [endoplasmic_reticulum] + Nicotinamide Adenine Dinucleotide Phosphate - Reduced [endoplasmic_reticulum] + 2 Oxygen [endoplasmic_reticulum] + 0.304686 prot_Q3UEN8 [cytoplasm] → 6'-beta-carboxy-simvastatin-lactone form [endoplasmic_reticulum] + Hydrogen Peroxide [endoplasmic_reticulum] + Nicotinamide Adenine Dinucleotide Phosphate [endoplasmic_reticulum]. Oxidation of 6-exomethylene simvastatin to 6-beta-hydroxy carboxy simvastatin lactone form, encoded by Cyp3a11.
- 6'-exomethylene-simvastatin-lactone form [endoplasmic_reticulum] + Nicotinamide Adenine Dinucleotide Phosphate - Reduced [endoplasmic_reticulum] + 2 Oxygen [endoplasmic_reticulum] + 0.228801 prot_A0A0G2JE14 [cytoplasm] → 6'-beta-carboxy-simvastatin-lactone form [endoplasmic_reticulum] + Hydrogen Peroxide [endoplasmic_reticulum] + Nicotinamide Adenine Dinucleotide Phosphate [endoplasmic_reticulum]. Oxidation of 6-exomethylene simvastatin to 6-beta-hydroxy carboxy simvastatin lactone form, encoded by Cyp3a59.
- 6'-exomethylene-simvastatin-lactone form [endoplasmic_reticulum] + Nicotinamide Adenine Dinucleotide Phosphate - Reduced [endoplasmic_reticulum] + 2 Oxygen [endoplasmic_reticulum] + 1.23229 prot_D3YYZ0 [cytoplasm] → 6'-beta-carboxy-simvastatin-lactone form [endoplasmic_reticulum] + Hydrogen Peroxide [endoplasmic_reticulum] + Nicotinamide Adenine Dinucleotide Phosphate [endoplasmic_reticulum]. Oxidation of 6-exomethylene simvastatin to 6-beta-hydroxy carboxy simvastatin lactone form, encoded by Cyp3a57.
- 6'-exomethylene-simvastatin-lactone form [endoplasmic_reticulum] + Nicotinamide Adenine Dinucleotide Phosphate - Reduced [endoplasmic_reticulum] + 2 Oxygen [endoplasmic_reticulum] + 0.224103 prot_Q9JMA7 [cytoplasm] → 6'-beta-carboxy-simvastatin-lactone form [endoplasmic_reticulum] + Hydrogen Peroxide [endoplasmic_reticulum] + Nicotinamide Adenine Dinucleotide Phosphate [endoplasmic_reticulum]. Oxidation of 6-exomethylene simvastatin to 6-beta-hydroxy carboxy simvastatin lactone form, encoded by Cyp3a41b.
- 6'-exomethylene-simvastatin-lactone form [endoplasmic_reticulum] + Nicotinamide Adenine Dinucleotide Phosphate - Reduced [endoplasmic_reticulum] + 2 Oxygen [endoplasmic_reticulum] + 0.131597 prot_Q9JMA7 [cytoplasm] → 6'-beta-carboxy-simvastatin-lactone form [endoplasmic_reticulum] + Hydrogen Peroxide [endoplasmic_reticulum] + Nicotinamide Adenine Dinucleotide Phosphate [endoplasmic_reticulum]. Oxidation of 6-exomethylene simvastatin to 6-beta-hydroxy carboxy simvastatin lactone form, encoded by Cyp3a41a.
- 6'-exomethylene-simvastatin-lactone form [endoplasmic_reticulum] + Water [endoplasmic_reticulum] + Proton [endoplasmic_reticulum] + Nicotinamide Adenine Dinucleotide Phosphate - Reduced [endoplasmic_reticulum] + Oxygen [endoplasmic_reticulum] + 0.13059 prot_D3Z707 [cytoplasm] → 6'-beta-hydroxy-methyl-simvastatin-lactone form [endoplasmic_reticulum] + Hydrogen Peroxide [endoplasmic_reticulum] + Nicotinamide Adenine Dinucleotide Phosphate [endoplasmic_reticulum]. Oxidation of 6-exomethylene simvastatin to 6-beta-hydroxy methyl simvastatin, encoded by Cyp3a25.
- 6'-beta-hydroxy-methyl-simvastatin-lactone form [endoplasmic_reticulum] → 6'-beta-hydroxy-methyl-simvastatin-lactone form [cytoplasm]. 6HMSMVitr (reversible), no gene assigned.
- 6'-beta-hydroxy-methyl-simvastatin-lactone form + Water + 1.55739 prot_Q99JS7 → 6'-beta-hydroxy-methyl-simvastatin-acid form + Proton in the cytoplasm. Conversion of 6-beta-hydroxy-methyl simvastatin lactone to acid form, encoded by Pon3.
- 6'-beta-hydroxy-methyl-simvastatin-acid form [cytoplasm] + Adenosine Triphosphate [cytoplasm] + Water [cytoplasm] → 6'-beta-hydroxy-methyl-simvastatin-acid form [extracellular] + Adenosine Diphosphate [cytoplasm] + Proton [cytoplasm] + Orthophosphate [cytoplasm]. Efflux of 6-beta-hydroxy-methyl-simvastatin-acid into bile, no gene assigned.
- 6'-beta-hydroxy-methyl-simvastatin-lactone form [cytoplasm] → 6'-beta-hydroxy-methyl-simvastatin-lactone form [endoplasmic_reticulum]. 6HMSMVitr, no gene assigned.
- 6'-exomethylene-simvastatin-lactone form [endoplasmic_reticulum] + Water [endoplasmic_reticulum] + Proton [endoplasmic_reticulum] + Nicotinamide Adenine Dinucleotide Phosphate - Reduced [endoplasmic_reticulum] + Oxygen [endoplasmic_reticulum] + 0.127608 prot_P56655 [cytoplasm] → 6'-beta-hydroxy-methyl-simvastatin-lactone form [endoplasmic_reticulum] + Hydrogen Peroxide [endoplasmic_reticulum] + Nicotinamide Adenine Dinucleotide Phosphate [endoplasmic_reticulum]. Oxidation of 6-exomethylene simvastatin to 6-beta-hydroxy methyl simvastatin, encoded by Cyp2c38.
- 6'-exomethylene-simvastatin-lactone form [endoplasmic_reticulum] + Water [endoplasmic_reticulum] + Proton [endoplasmic_reticulum] + Nicotinamide Adenine Dinucleotide Phosphate - Reduced [endoplasmic_reticulum] + Oxygen [endoplasmic_reticulum] + 0.126443 prot_Q64458 [cytoplasm] → 6'-beta-hydroxy-methyl-simvastatin-lactone form [endoplasmic_reticulum] + Hydrogen Peroxide [endoplasmic_reticulum] + Nicotinamide Adenine Dinucleotide Phosphate [endoplasmic_reticulum]. Oxidation of 6-exomethylene simvastatin to 6-beta-hydroxy methyl simvastatin, encoded by Cyp2c29.
- 6'-exomethylene-simvastatin-lactone form [endoplasmic_reticulum] + Water [endoplasmic_reticulum] + Proton [endoplasmic_reticulum] + Nicotinamide Adenine Dinucleotide Phosphate - Reduced [endoplasmic_reticulum] + Oxygen [endoplasmic_reticulum] + 0.126695 prot_P56656 [cytoplasm] → 6'-beta-hydroxy-methyl-simvastatin-lactone form [endoplasmic_reticulum] + Hydrogen Peroxide [endoplasmic_reticulum] + Nicotinamide Adenine Dinucleotide Phosphate [endoplasmic_reticulum]. Oxidation of 6-exomethylene simvastatin to 6-beta-hydroxy methyl simvastatin, encoded by Cyp2c39.
- 6'-exomethylene-simvastatin-lactone form [endoplasmic_reticulum] + Water [endoplasmic_reticulum] + Proton [endoplasmic_reticulum] + Nicotinamide Adenine Dinucleotide Phosphate - Reduced [endoplasmic_reticulum] + Oxygen [endoplasmic_reticulum] + 10.2836 prot_Q91W87 [cytoplasm] → 6'-beta-hydroxy-methyl-simvastatin-lactone form [endoplasmic_reticulum] + Hydrogen Peroxide [endoplasmic_reticulum] + Nicotinamide Adenine Dinucleotide Phosphate [endoplasmic_reticulum]. Oxidation of 6-exomethylene simvastatin to 6-beta-hydroxy methyl simvastatin, encoded by Cyp2d22.
- 6'-exomethylene-simvastatin-lactone form [endoplasmic_reticulum] + Water [endoplasmic_reticulum] + Proton [endoplasmic_reticulum] + Nicotinamide Adenine Dinucleotide Phosphate - Reduced [endoplasmic_reticulum] + Oxygen [endoplasmic_reticulum] + 0.526455 prot_Q3UW87 [cytoplasm] → 6'-beta-hydroxy-methyl-simvastatin-lactone form [endoplasmic_reticulum] + Hydrogen Peroxide [endoplasmic_reticulum] + Nicotinamide Adenine Dinucleotide Phosphate [endoplasmic_reticulum]. Oxidation of 6-exomethylene simvastatin to 6-beta-hydroxy methyl simvastatin, encoded by Cyp3a13.
- 6'-exomethylene-simvastatin-lactone form [endoplasmic_reticulum] + Water [endoplasmic_reticulum] + Proton [endoplasmic_reticulum] + Nicotinamide Adenine Dinucleotide Phosphate - Reduced [endoplasmic_reticulum] + Oxygen [endoplasmic_reticulum] + 0.357375 prot_Q2KHL4 [cytoplasm] → 6'-beta-hydroxy-methyl-simvastatin-lactone form [endoplasmic_reticulum] + Hydrogen Peroxide [endoplasmic_reticulum] + Nicotinamide Adenine Dinucleotide Phosphate [endoplasmic_reticulum]. Oxidation of 6-exomethylene simvastatin to 6-beta-hydroxy methyl simvastatin, encoded by Cyp3a16.
- 6'-exomethylene-simvastatin-lactone form [endoplasmic_reticulum] + Water [endoplasmic_reticulum] + Proton [endoplasmic_reticulum] + Nicotinamide Adenine Dinucleotide Phosphate - Reduced [endoplasmic_reticulum] + Oxygen [endoplasmic_reticulum] + 3.34191 prot_Q9EQW4 [cytoplasm] → 6'-beta-hydroxy-methyl-simvastatin-lactone form [endoplasmic_reticulum] + Hydrogen Peroxide [endoplasmic_reticulum] + Nicotinamide Adenine Dinucleotide Phosphate [endoplasmic_reticulum]. Oxidation of 6-exomethylene simvastatin to 6-beta-hydroxy methyl simvastatin, encoded by Cyp3a44.
- 6'-exomethylene-simvastatin-lactone form [endoplasmic_reticulum] + Water [endoplasmic_reticulum] + Proton [endoplasmic_reticulum] + Nicotinamide Adenine Dinucleotide Phosphate - Reduced [endoplasmic_reticulum] + Oxygen [endoplasmic_reticulum] + 0.304686 prot_Q3UEN8 [cytoplasm] → 6'-beta-hydroxy-methyl-simvastatin-lactone form [endoplasmic_reticulum] + Hydrogen Peroxide [endoplasmic_reticulum] + Nicotinamide Adenine Dinucleotide Phosphate [endoplasmic_reticulum]. Oxidation of 6-exomethylene simvastatin to 6-beta-hydroxy methyl simvastatin, encoded by Cyp3a11.
- 6'-exomethylene-simvastatin-lactone form [endoplasmic_reticulum] + Water [endoplasmic_reticulum] + Proton [endoplasmic_reticulum] + Nicotinamide Adenine Dinucleotide Phosphate - Reduced [endoplasmic_reticulum] + Oxygen [endoplasmic_reticulum] + 0.228801 prot_A0A0G2JE14 [cytoplasm] → 6'-beta-hydroxy-methyl-simvastatin-lactone form [endoplasmic_reticulum] + Hydrogen Peroxide [endoplasmic_reticulum] + Nicotinamide Adenine Dinucleotide Phosphate [endoplasmic_reticulum]. Oxidation of 6-exomethylene simvastatin to 6-beta-hydroxy methyl simvastatin, encoded by Cyp3a59.
- 6'-exomethylene-simvastatin-lactone form [endoplasmic_reticulum] + Water [endoplasmic_reticulum] + Proton [endoplasmic_reticulum] + Nicotinamide Adenine Dinucleotide Phosphate - Reduced [endoplasmic_reticulum] + Oxygen [endoplasmic_reticulum] + 1.23229 prot_D3YYZ0 [cytoplasm] → 6'-beta-hydroxy-methyl-simvastatin-lactone form [endoplasmic_reticulum] + Hydrogen Peroxide [endoplasmic_reticulum] + Nicotinamide Adenine Dinucleotide Phosphate [endoplasmic_reticulum]. Oxidation of 6-exomethylene simvastatin to 6-beta-hydroxy methyl simvastatin, encoded by Cyp3a57.
- 6'-exomethylene-simvastatin-lactone form [endoplasmic_reticulum] + Water [endoplasmic_reticulum] + Proton [endoplasmic_reticulum] + Nicotinamide Adenine Dinucleotide Phosphate - Reduced [endoplasmic_reticulum] + Oxygen [endoplasmic_reticulum] + 0.224103 prot_Q9JMA7 [cytoplasm] → 6'-beta-hydroxy-methyl-simvastatin-lactone form [endoplasmic_reticulum] + Hydrogen Peroxide [endoplasmic_reticulum] + Nicotinamide Adenine Dinucleotide Phosphate [endoplasmic_reticulum]. Oxidation of 6-exomethylene simvastatin to 6-beta-hydroxy methyl simvastatin, encoded by Cyp3a41b.
- 6'-exomethylene-simvastatin-lactone form [endoplasmic_reticulum] + Water [endoplasmic_reticulum] + Proton [endoplasmic_reticulum] + Nicotinamide Adenine Dinucleotide Phosphate - Reduced [endoplasmic_reticulum] + Oxygen [endoplasmic_reticulum] + 0.131597 prot_Q9JMA7 [cytoplasm] → 6'-beta-hydroxy-methyl-simvastatin-lactone form [endoplasmic_reticulum] + Hydrogen Peroxide [endoplasmic_reticulum] + Nicotinamide Adenine Dinucleotide Phosphate [endoplasmic_reticulum]. Oxidation of 6-exomethylene simvastatin to 6-beta-hydroxy methyl simvastatin, encoded by Cyp3a41a.
- Proton [endoplasmic_reticulum] + Nicotinamide Adenine Dinucleotide Phosphate - Reduced [endoplasmic_reticulum] + Oxygen [endoplasmic_reticulum] + 0.127608 prot_P56655 [cytoplasm] + simvastatin lactone form [endoplasmic_reticulum] → 6'-exomethylene-simvastatin-lactone form [endoplasmic_reticulum] + 2 Water [endoplasmic_reticulum] + Nicotinamide Adenine Dinucleotide Phosphate [endoplasmic_reticulum]. Oxidation of simvastatin to 6-exomethylene lactone form, encoded by Cyp2c38.
- Proton [endoplasmic_reticulum] + Nicotinamide Adenine Dinucleotide Phosphate - Reduced [endoplasmic_reticulum] + Oxygen [endoplasmic_reticulum] + 0.126443 prot_Q64458 [cytoplasm] + simvastatin lactone form [endoplasmic_reticulum] → 6'-exomethylene-simvastatin-lactone form [endoplasmic_reticulum] + 2 Water [endoplasmic_reticulum] + Nicotinamide Adenine Dinucleotide Phosphate [endoplasmic_reticulum]. Oxidation of simvastatin to 6-exomethylene lactone form, encoded by Cyp2c29.
- Proton [endoplasmic_reticulum] + Nicotinamide Adenine Dinucleotide Phosphate - Reduced [endoplasmic_reticulum] + Oxygen [endoplasmic_reticulum] + 0.126695 prot_P56656 [cytoplasm] + simvastatin lactone form [endoplasmic_reticulum] → 6'-exomethylene-simvastatin-lactone form [endoplasmic_reticulum] + 2 Water [endoplasmic_reticulum] + Nicotinamide Adenine Dinucleotide Phosphate [endoplasmic_reticulum]. Oxidation of simvastatin to 6-exomethylene lactone form, encoded by Cyp2c39.
- Proton [endoplasmic_reticulum] + Nicotinamide Adenine Dinucleotide Phosphate - Reduced [endoplasmic_reticulum] + Oxygen [endoplasmic_reticulum] + 10.2836 prot_Q91W87 [cytoplasm] + simvastatin lactone form [endoplasmic_reticulum] → 6'-exomethylene-simvastatin-lactone form [endoplasmic_reticulum] + 2 Water [endoplasmic_reticulum] + Nicotinamide Adenine Dinucleotide Phosphate [endoplasmic_reticulum]. Oxidation of simvastatin to 6-exomethylene lactone form, encoded by Cyp2d22.
- Proton [endoplasmic_reticulum] + Nicotinamide Adenine Dinucleotide Phosphate - Reduced [endoplasmic_reticulum] + Oxygen [endoplasmic_reticulum] + 0.526455 prot_Q3UW87 [cytoplasm] + simvastatin lactone form [endoplasmic_reticulum] → 6'-exomethylene-simvastatin-lactone form [endoplasmic_reticulum] + 2 Water [endoplasmic_reticulum] + Nicotinamide Adenine Dinucleotide Phosphate [endoplasmic_reticulum]. Oxidation of simvastatin to 6-exomethylene lactone form, encoded by Cyp3a13.
- Proton [endoplasmic_reticulum] + Nicotinamide Adenine Dinucleotide Phosphate - Reduced [endoplasmic_reticulum] + Oxygen [endoplasmic_reticulum] + 0.357375 prot_Q2KHL4 [cytoplasm] + simvastatin lactone form [endoplasmic_reticulum] → 6'-exomethylene-simvastatin-lactone form [endoplasmic_reticulum] + 2 Water [endoplasmic_reticulum] + Nicotinamide Adenine Dinucleotide Phosphate [endoplasmic_reticulum]. Oxidation of simvastatin to 6-exomethylene lactone form, encoded by Cyp3a16.
- Proton [endoplasmic_reticulum] + Nicotinamide Adenine Dinucleotide Phosphate - Reduced [endoplasmic_reticulum] + Oxygen [endoplasmic_reticulum] + 3.34191 prot_Q9EQW4 [cytoplasm] + simvastatin lactone form [endoplasmic_reticulum] → 6'-exomethylene-simvastatin-lactone form [endoplasmic_reticulum] + 2 Water [endoplasmic_reticulum] + Nicotinamide Adenine Dinucleotide Phosphate [endoplasmic_reticulum]. Oxidation of simvastatin to 6-exomethylene lactone form, encoded by Cyp3a44.
- Proton [endoplasmic_reticulum] + Nicotinamide Adenine Dinucleotide Phosphate - Reduced [endoplasmic_reticulum] + Oxygen [endoplasmic_reticulum] + 0.304686 prot_Q3UEN8 [cytoplasm] + simvastatin lactone form [endoplasmic_reticulum] → 6'-exomethylene-simvastatin-lactone form [endoplasmic_reticulum] + 2 Water [endoplasmic_reticulum] + Nicotinamide Adenine Dinucleotide Phosphate [endoplasmic_reticulum]. Oxidation of simvastatin to 6-exomethylene lactone form, encoded by Cyp3a11.

Subsystem: Drug metabolism